Phenylobacterium-zucineum (paromita98/RECONSTRUCTION-OF-GENOME-SCALE-METABOLIC-MODEL): D-galactonate degradation
Organism: Phenylobacterium zucineum
3 reactions and 1 gene.

1. D-Galactonate hydro-lyase (rxn02173_c0), EC 4.2.1.140, 4.2.1.6
   D-Galactonate -> H2O + 2-Dehydro-3-deoxy-D-galactonate  (cytosol)
   KEGG R03033; MetaNetX MNXR99957

2. ATP:2-dehydro-3-deoxy-galactonokinase (rxn02429_c0), EC 2.7.1.178, 2.7.1.58
   ATP + 2-Dehydro-3-deoxy-D-galactonate -> H+ + ADP + 2-Dehydro-3-deoxy-D-galactonate 6-phosphate  (cytosol)
   KEGG R03387; MetaNetX MNXR97213

3. 2-dehydro-3-deoxy-D-galactonate-6-phosphate D-glyceraldehyde-3-phosphate-lyase (pyruvate-forming) (rxn00783_c0), EC 4.1.2.55, 4.1.2.14
   2-Dehydro-3-deoxy-D-galactonate 6-phosphate <-> Pyruvate + Glyceraldehyde3-phosphate  (cytosol)
   Genes: NC_011144_1_3684055_3683492
   KEGG R01064; MetaNetX MNXR97220